iABA974 (AzizBenA/iABA974_SoF1_GEM): Pyruvate metabolism
Organism: an organism or community that the file does not name
13 reactions and 22 genes.
The model file names no subsystems; reactions are grouped by the subsystem or pathway that their identifiers have in BiGG, VMH, KEGG or MetaCyc, so a group may be only a fragment of its pathway.

reaction | equation | compartment | EC | gene rule | PMID
AADb | Acetate + ATP + H+ <-> Diphosphate + Acetyl adenylate | cytosol | - | AAFOLC_07520 | -
AADa | CoA + Acetyl adenylate <-> Acetyl-CoA + AMP + H+ | cytosol | - | AAFOLC_07520 | -
Phosphotransacetylase | Acetyl-CoA + Phosphate <-> Acetyl phosphate + CoA | cytosol | 2.3.1.8 | AAFOLC_09275 or AAFOLC_15500 | -
Acetate kinase | Acetate + ATP <-> Acetyl phosphate + ADP | cytosol | 2.7.2.1, 2.7.2.15 | AAFOLC_10190 or AAFOLC_15495 | -
2-alpha-Hydroxyethylthiamine diphosphate lipoamide | Hydroxy ethyl Thiamin diphosphate + Lipoamide <-> S-Acetyldihydrolipoamide + Thiamine diphosphate | cytosol | - | AAFOLC_02020 or AAFOLC_17610 | -
Acetyl-CoA synthetase | Acetate + ATP + CoA -> Acetyl-CoA + AMP + Diphosphate | cytosol | 6.2.1.1 | AAFOLC_07520 or AAFOLC_16260 or AAFOLC_16545 | -
Aldose reductase (acetol) | Acetol cytosol + H+ + NADPH -> (S)-Propane-1,2-diol + NADP+ | cytosol | - | AAFOLC_06955 | -
D-lactate dehydrogenase | D-Lactate + NAD+ <-> H+ + NADH + Pyruvate | cytosol | 1.1.1.28 | AAFOLC_01865 or AAFOLC_05560 | -
Pyruvate flavodoxin oxidoreductase | CoA + Flavodoxin (oxidized) - obsolete + H+ + Pyruvate -> Acetyl-CoA + CO2 + Flavodoxin (reduced) - obsolete | cytosol | 1.2.7.-, 1.2.7.1 | AAFOLC_09730 | -
Sodium transport out via ABC system | ATP [cytosol] + H2O [cytosol] + Sodium [cytosol] -> ADP [cytosol] + H+ [cytosol] + Sodium [extracellular space] + Phosphate [cytosol] | several | 3.6.3.15, 3.6.3.7 | AAFOLC_17270 | -
Oxaloacetate decarboxylase | H+ + Oxaloacetate -> CO2 + Pyruvate | cytosol | 1.1.1.38, 1.1.1.40, 4.1.1.3 | AAFOLC_11015 | -
Alcohol dehydrogenase  reverse rxn  acetaldehyde   ethanol | Acetaldehyde + H+ + NADH <-> Ethanol + NAD+ | cytosol | 1.1.1.1, 1.1.1.71 | AAFOLC_00815 or AAFOLC_04685 or AAFOLC_10300 or AAFOLC_19765 | -
Alcohol dehydrogenase (ethanol) | Ethanol + NAD+ <-> Acetaldehyde + H+ + NADH | cytosol | 1.1.1.1, 1.1.1.71 | AAFOLC_10300 or AAFOLC_11865 or AAFOLC_19960 or AAFOLC_20975 | -

Genes: AAFOLC_07520, AAFOLC_10190, AAFOLC_15495, AAFOLC_02020, AAFOLC_17610, AAFOLC_16260, AAFOLC_16545, AAFOLC_00815, AAFOLC_04685, AAFOLC_10300, AAFOLC_19765, AAFOLC_11865, AAFOLC_19960, AAFOLC_20975, AAFOLC_06955, AAFOLC_01865, AAFOLC_05560, AAFOLC_17270, AAFOLC_11015, AAFOLC_09730, AAFOLC_09275, AAFOLC_15500